Cell Envelope Biosynthesis in an organism or community that the file does not name
Subsystem of SRR9275332.asm1 (Gibbons-Lab/2021_microbiome_course_data), a genome-scale metabolic model of an organism or community that the file does not name. It holds 49 reactions and 22 genes.
The model file names no subsystems; reactions are grouped by the subsystem or pathway that their identifiers have in BiGG, VMH, KEGG or MetaCyc, so a group may be only a fragment of its pathway.

1. D-alanine-D-alanine ligase (reversible) (ALAALAr), EC 6.3.2.4
   2 D-Alanine + ATP <-> ADP + D-Alanyl-D-alanine + H+ + Phosphate  (cytosol)
   Genes: k141_50_43

2. UDP-N-acetylmuramoyl-L-alanyl-D-glutamyl-meso-2,6-diaminopimeloyl-D-alanyl-D-alanine synthetase (UGMDDS), EC 6.3.2.10
   D-Alanyl-D-alanine + ATP + UDP-N-acetylmuramoyl-L-alanyl-D-gamma-glutamyl-meso-2,6-diaminopimelate -> ADP + H+ + Phosphate + UDP-N-acetylmuramoyl-L-alanyl-D-glutamyl-meso-2,6-diaminopimeloyl-D-alanyl-D-alanine  (cytosol)
   Genes: k141_40_125

3. Phospho-N-acetylmuramoyl-pentapeptide-transferase (meso-2,6-diaminopimelate) (PAPPT3), EC 2.7.8.13
   Undecaprenyl phosphate + UDP-N-acetylmuramoyl-L-alanyl-D-glutamyl-meso-2,6-diaminopimeloyl-D-alanyl-D-alanine -> Undecaprenyl-diphospho-N-acetylmuramoyl-L-alanyl-D-glutamyl-meso-2,6-diaminopimeloyl-D-alanyl-D-alanine + UMP  (cytosol)
   Genes: k141_40_124

4. UDP-N-acetylglucosamine-N-acetylmuramyl-(pentapeptide)pyrophosphoryl-undecaprenol N-acetylglucosamine transferase (UAGPT3), EC 2.4.1.227
   UDP-N-acetyl-D-glucosamine + Undecaprenyl-diphospho-N-acetylmuramoyl-L-alanyl-D-glutamyl-meso-2,6-diaminopimeloyl-D-alanyl-D-alanine -> H+ + Undecaprenyl-diphospho-N-acetylmuramoyl-(N-acetylglucosamine)-L-ala-D-glu-meso-2,6-diaminopimeloyl-D-ala-D-ala + UDP  (cytosol)
   Genes: k141_40_121

5. Ethanolamine ammonia-lyase (ETHAAL), EC 4.3.1.7
   Ethanolamine -> Acetaldehyde + Ammonium  (cytosol)

6. Fatty-acid-CoA ligase (decanoate transport via vectoral Co-A coupling) (FACOAL100t2pp)
   ATP [cytosol] + CoA [cytosol] + Decanoate (n-C10:0) [periplasm] + H+ [periplasm] -> AMP [cytosol] + Decanoyl-CoA (n-C10:0CoA) [cytosol] + H+ [cytosol] + Diphosphate [cytosol]
   Genes: k141_4_50 or k141_55_77

7. Fatty-acid-CoA thioesterase (decanoate) (FACOAE100), EC 3.1.2.2
   Decanoyl-CoA (n-C10:0CoA) + H2O -> CoA + Decanoate (n-C10:0) + H+  (cytosol)
   Genes: k141_46_45

8. Fatty-acid-CoA ligase (dodecanoate transport via vectoral Co-A coupling) (FACOAL120t2pp)
   ATP [cytosol] + CoA [cytosol] + Dodecanoate (n-C12:0) [periplasm] + H+ [periplasm] -> AMP [cytosol] + Dodecanoyl-CoA (n-C12:0CoA) [cytosol] + H+ [cytosol] + Diphosphate [cytosol]
   Genes: k141_4_50 or k141_55_77

9. Fatty-acid-CoA thioesterase (dodecanoate) (FACOAE120), EC 3.1.2.2
   Dodecanoyl-CoA (n-C12:0CoA) + H2O -> CoA + Dodecanoate (n-C12:0) + H+  (cytosol)
   Genes: k141_46_45

10. Acyl-[acyl-carrier-protein] synthetase  (n-C12:0) (AACPS7), EC 6.2.1.
   Acyl carrier protein + ATP + Dodecanoate (n-C12:0) -> AMP + Dodecanoyl-ACP (n-C12:0ACP) + Diphosphate  (cytosol)
   Genes: k141_4_50

11. Fatty-acyl-ACP hydrolase (FA120ACPHi), EC 3.1.2.21
   Dodecanoyl-ACP (n-C12:0ACP) + H2O -> Acyl carrier protein + Dodecanoate (n-C12:0) + H+  (cytosol)
   Genes: k141_52_6

12. Acyl-[acyl-carrier-protein] synthetase  (n-C14:1) (AACPS2), EC 6.2.1.20
   Acyl carrier protein + ATP + Tetradecenoate (n-C14:1) -> AMP + Diphosphate + Cis-tetradec-7-enoyl-[acyl-carrier protein] (n-C14:1)  (cytosol)
   Genes: k141_4_50

13. Fatty-acyl-ACP hydrolase (FA141ACPHi), EC 3.1.2.14
   H2O + Cis-tetradec-7-enoyl-[acyl-carrier protein] (n-C14:1) -> Acyl carrier protein + H+ + Tetradecenoate (n-C14:1)  (cytosol)
   Genes: k141_52_6

14. Acyl-[acyl-carrier-protein] synthetase  (n-C16:1) (AACPS4)
   Acyl carrier protein + ATP + Hexadecenoate (n-C16:1) -> AMP + Cis-hexadec-9-enoyl-[acyl-carrier protein] (n-C16:1) + Diphosphate  (cytosol)
   Genes: k141_4_50

15. Fatty-acyl-ACP hydrolase (FA161ACPHi), EC 3.1.2.14
   H2O + Cis-hexadec-9-enoyl-[acyl-carrier protein] (n-C16:1) -> Acyl carrier protein + H+ + Hexadecenoate (n-C16:1)  (cytosol)
   Genes: k141_52_6

16. Acyl-[acyl-carrier-protein] synthetase  (n-C8:0) (AACPS9), EC 6.2.1.
   Acyl carrier protein + ATP + Octanoate (n-C8:0) -> AMP + Octanoyl-ACP (n-C8:0ACP) + Diphosphate  (cytosol)
   Genes: k141_4_50

17. Fatty-acyl-ACP hydrolase (FA80ACPHi), EC 3.1.2.21
   H2O + Octanoyl-ACP (n-C8:0ACP) -> Acyl carrier protein + H+ + Octanoate (n-C8:0)  (cytosol)

18. Fatty-acid-CoA ligase (tetradecanoate transport via vectoral Co-A coupling) (FACOAL140t2pp)
   ATP [cytosol] + CoA [cytosol] + H+ [periplasm] + Tetradecanoate (n-C14:0) [periplasm] -> AMP [cytosol] + H+ [cytosol] + Diphosphate [cytosol] + Tetradecanoyl-CoA (n-C14:0CoA) [cytosol]
   Genes: k141_4_50 or k141_55_77

19. Fatty-acid-CoA thioesterase (tetradecanoate) (FACOAE140), EC 3.1.2.2
   H2O + Tetradecanoyl-CoA (n-C14:0CoA) -> CoA + H+ + Tetradecanoate (n-C14:0)  (cytosol)
   Genes: k141_46_45

20. Fatty-acid-CoA ligase (tetradecenoate transport via vectoral Co-A coupling) (FACOAL141t2pp)
   ATP [cytosol] + CoA [cytosol] + H+ [periplasm] + Tetradecenoate (n-C14:1) [periplasm] -> AMP [cytosol] + H+ [cytosol] + Diphosphate [cytosol] + Tetradecenoyl-CoA (n-C14:1CoA) [cytosol]
   Genes: k141_4_50 or k141_55_77

21. Fatty-acid-CoA thioesterase (tetradecenoate) (FACOAE141)
   H2O + Tetradecenoyl-CoA (n-C14:1CoA) -> CoA + H+ + Tetradecenoate (n-C14:1)  (cytosol)
   Genes: k141_46_45

22. Fatty-acid-CoA ligase (hexadecanoate transport via vectoral Co-A coupling) (FACOAL160t2pp)
   ATP [cytosol] + CoA [cytosol] + H+ [periplasm] + Hexadecanoate (n-C16:0) [periplasm] -> AMP [cytosol] + H+ [cytosol] + Palmitoyl-CoA (n-C16:0CoA) [cytosol] + Diphosphate [cytosol]
   Genes: k141_4_50 or k141_55_77

23. Fatty-acid-CoA thioesterase (hexadecanoate) (FACOAE160), EC 3.1.2.2, 3.1.2.22
   H2O + Palmitoyl-CoA (n-C16:0CoA) -> CoA + H+ + Hexadecanoate (n-C16:0)  (cytosol)
   Genes: k141_46_45

24. Fatty-acid-CoA ligase (hexadecenoate transport via vectoral Co-A coupling) (FACOAL161t2pp)
   ATP [cytosol] + CoA [cytosol] + H+ [periplasm] + Hexadecenoate (n-C16:1) [periplasm] -> AMP [cytosol] + H+ [cytosol] + Hexadecenoyl-CoA (n-C16:1CoA) [cytosol] + Diphosphate [cytosol]
   Genes: k141_4_50 or k141_55_77

25. Fatty-acid-CoA thioesterase (hexadecenoate) (FACOAE161)
   H2O + Hexadecenoyl-CoA (n-C16:1CoA) -> CoA + H+ + Hexadecenoate (n-C16:1)  (cytosol)
   Genes: k141_46_45

26. Fatty-acid-CoA ligase (octadecanoate transport via vectoral Co-A coupling) (FACOAL180t2pp)
   ATP [cytosol] + CoA [cytosol] + H+ [periplasm] + Octadecanoate (n-C18:0) [periplasm] -> AMP [cytosol] + H+ [cytosol] + Diphosphate [cytosol] + Stearoyl-CoA (n-C18:0CoA) [cytosol]
   Genes: k141_4_50 or k141_55_77

27. Fatty-acid-CoA thioesterase (octadecanoate) (FACOAE180), EC 3.1.2.2
   H2O + Stearoyl-CoA (n-C18:0CoA) -> CoA + H+ + Octadecanoate (n-C18:0)  (cytosol)
   Genes: k141_46_45

28. Fatty-acid-CoA ligase (octadecenoate transport via vectoral Co-A coupling) (FACOAL181t2pp)
   ATP [cytosol] + CoA [cytosol] + H+ [periplasm] + Octadecenoate (n-C18:1) [periplasm] -> AMP [cytosol] + H+ [cytosol] + Octadecenoyl-CoA (n-C18:1CoA) [cytosol] + Diphosphate [cytosol]
   Genes: k141_4_50 or k141_55_77

29. Fatty-acid-CoA thioesterase (octadecenoate) (FACOAE181)
   H2O + Octadecenoyl-CoA (n-C18:1CoA) -> CoA + H+ + Octadecenoate (n-C18:1)  (cytosol)
   Genes: k141_46_45

30. Fatty-acid-CoA ligase (hexanoate transport via vectoral Co-A coupling) (FACOAL60t2pp)
   ATP [cytosol] + CoA [cytosol] + H+ [periplasm] + Hexanoate (n-C6:0) [periplasm] -> AMP [cytosol] + H+ [cytosol] + Hexanoyl-CoA (n-C6:0CoA) [cytosol] + Diphosphate [cytosol]
   Genes: k141_4_50 or k141_55_77

31. Fatty-acid-CoA thioesterase (hexanoate) (FACOAE60)
   H2O + Hexanoyl-CoA (n-C6:0CoA) -> CoA + H+ + Hexanoate (n-C6:0)  (cytosol)
   Genes: k141_46_45

32. Fatty-acid-CoA ligase (octanoate transport via vectoral Co-A coupling) (FACOAL80t2pp)
   ATP [cytosol] + CoA [cytosol] + H+ [periplasm] + Octanoate (n-C8:0) [periplasm] -> AMP [cytosol] + H+ [cytosol] + Octanoyl-CoA (n-C8:0CoA) [cytosol] + Diphosphate [cytosol]
   Genes: k141_4_50 or k141_55_77

33. Fatty-acid-CoA thioesterase (octanoate) (FACOAE80)
   H2O + Octanoyl-CoA (n-C8:0CoA) -> CoA + H+ + Octanoate (n-C8:0)  (cytosol)
   Genes: k141_46_45

34. Glucosamine-1-phosphate N-acetyltransferase (G1PACT), EC 2.3.1.157, 2.3.1.4
   Acetyl-CoA + D-Glucosamine 1-phosphate -> N-Acetyl-D-glucosamine 1-phosphate + CoA + H+  (cytosol)
   Genes: k141_37_10

35. UDP-N-acetylglucosamine diphosphorylase (UAGDP), EC 2.7.7.23
   N-Acetyl-D-glucosamine 1-phosphate + H+ + UTP -> Diphosphate + UDP-N-acetyl-D-glucosamine  (cytosol)
   Genes: k141_37_10

36. UDP-N-acetylglucosamine 1-carboxyvinyltransferase (UAGCVT), EC 2.5.1.7
   Phosphoenolpyruvate + UDP-N-acetyl-D-glucosamine -> Phosphate + UDP-N-acetyl-3-O-(1-carboxyvinyl)-D-glucosamine  (cytosol)
   Genes: k141_49_24

37. UDP-N-acetylenolpyruvoylglucosamine reductase (UAPGR), EC 1.3.1.98
   H+ + NADPH + UDP-N-acetyl-3-O-(1-carboxyvinyl)-D-glucosamine -> NADP+ + UDP-N-acetylmuramate  (cytosol)
   Genes: k141_44_16

38. UDP-N-acetylmuramoyl-L-alanine synthetase (UAMAS), EC 6.3.2.8
   L-Alanine + ATP + UDP-N-acetylmuramate -> ADP + H+ + Phosphate + UDP-N-acetylmuramoyl-L-alanine  (cytosol)
   Genes: k141_40_120

39. UDP-N-acetylmuramoyl-L-alanyl-D-glutamate synthetase (UAMAGS), EC 6.3.2.9
   ATP + D-Glutamate + UDP-N-acetylmuramoyl-L-alanine -> ADP + H+ + Phosphate + UDP-N-acetylmuramoyl-L-alanyl-D-glutamate  (cytosol)
   Genes: k141_40_123

40. UDP-N-acetylmuramoyl-L-alanyl-D-glutamyl-meso-2,6-diaminopimelate synthetase (UAAGDS), EC 6.3.2.13
   Meso-2,6-Diaminoheptanedioate + ATP + UDP-N-acetylmuramoyl-L-alanyl-D-glutamate -> ADP + H+ + Phosphate + UDP-N-acetylmuramoyl-L-alanyl-D-gamma-glutamyl-meso-2,6-diaminopimelate  (cytosol)
   Genes: k141_40_123 or k141_40_125 or k141_40_87

41. UTP-glucose-1-phosphate uridylyltransferase (irreversible) (GALUi), EC 2.7.7.64, 2.7.7.9
   D-Glucose 1-phosphate + H+ + UTP -> Diphosphate + UDPglucose  (cytosol)
   Genes: k141_1_68 or k141_31_52

42. Glutamine-fructose-6-phosphate transaminase (GF6PTA), EC 2.6.1.16
   D-Fructose 6-phosphate + L-Glutamine -> D-Glucosamine 6-phosphate + L-Glutamate  (cytosol)
   Genes: k141_43_3

43. Phosphoglucosamine mutase (PGAMT), EC 5.4.2.10
   D-Glucosamine 1-phosphate <-> D-Glucosamine 6-phosphate  (cytosol)
   Genes: k141_43_15

44. Glutamate racemase (GLUR), EC 5.1.1.3
   D-Glutamate <-> L-Glutamate  (cytosol)
   Genes: k141_24_43

45. Mannose-1-phosphate guanylyltransferase (GDP) (MAN1PT2), EC 2.7.7.22
   GDP + H+ + D-Mannose 1-phosphate -> GDP-D-mannose + Phosphate  (cytosol)
   Genes: k141_1_68 or k141_55_69

46. GDP-mannose mannosyl hydrolase (GDPMNH)
   GDP-D-mannose + H2O -> GDP + H+ + D-Mannose  (cytosol)

47. Myo-inositol 1-phosphatase (MI1PP), EC 3.1.3.25
   H2O + 1D-myo-Inositol 1-phosphate -> Myo-Inositol + Phosphate  (cytosol)
   Genes: k141_24_146

48. Undecaprenyl-diphosphatase (UDCPDP)
   H2O + Undecaprenyl diphosphate -> H+ + Phosphate + Undecaprenyl phosphate  (cytosol)
   Genes: k141_31_70

49. Undecaprenyl-diphosphatase (periplasm) (UDCPDPex)
   H2O + Undecaprenyl diphosphate -> H+ + Phosphate + Undecaprenyl phosphate  (extracellular space)
   Genes: k141_31_70